One subsystem of Path2Models BMID000000140995, a genome-scale metabolic model of Caldicellulosiruptor bescii (strain ATCC BAA-1888 / DSM 6725 / Z-1320): 6 reactions and 17 genes.
The model assigns no subsystems; reactions are grouped by the KEGG pathway of their KEGG reaction, so a group may be only a fragment of its pathway. Arrows are two-way because the pipeline did not curate directions.

reaction | equation | compartment | EC | gene rule | PMID
UDP-N-acetylmuramoyl-L-alanine:D-glutamate ligase(ADP-forming) | H(+) + ADP + phosphate + UDP-N-acetylmuramoyl-L-alanyl-D-glutamate(4-) <=> UDP-N-acetylmuramoyl-L-alaninate(3-) + ATP + D-glutamate | intracellular | 6.3.2.9 | murD or MetaCyc_GH8H_793_MONOMER | -
glutamate racemase | L-glutamate <=> D-glutamate | intracellular | 5.1.1.3 | murI or MetaCyc_GH8H_2080_MONOMER | -
UDP-N-acetylmuramate:L-alanine ligase (ADP-forming) | H(+) + UDP-N-acetylmuramoyl-L-alaninate(3-) + ADP + phosphate <=> ATP + L-alanine zwitterion + UDP-N-acetyl-alpha-D-muramate | intracellular | 6.3.2.8 | murC or MetaCyc_GH8H_2448_MONOMER | -
L-Glutamine amidohydrolase | H2O + L-glutamine zwitterion <=> NH4(+) + L-glutamate | intracellular | 1.4.1.13, 1.4.7.1, 3.5.1.2, 3.5.1.38, 4.3.3.6, 6.3.5.4, 6.3.5.5 | glnA or MetaCyc_GH8H_655_MONOMER or MetaCyc_GH8H_1397_MONOMER or MetaCyc_GH8H_1569_MONOMER or MetaCyc_GH8H_1570_MONOMER or MetaCyc_GH8H_1947_MONOMER or MetaCyc_GH8H_2076_MONOMER or MetaCyc_GH8H_1568_MONOMER or MetaCyc_GH8H_2407_MONOMER | -
L-glutamate:NAD+ oxidoreductase (deaminating) | H2O + NAD(+) + L-glutamate <=> H(+) + NADH(2-) + NH4(+) + 2-oxoglutarate | intracellular | 1.4.1.2, 1.4.1.3, 1.4.1.4 | gltA or ATHE_RS05645 | -
L-Glutamate:NADP+ oxidoreductase (deaminating) | H2O + NADP(+) + L-glutamate <=> H(+) + NH4(+) + 2-oxoglutarate + NADPH | intracellular | 1.4.1.13, 1.4.1.2, 1.4.1.3, 1.4.1.4 | gltA or ATHE_RS05645 or MetaCyc_GH8H_655_MONOMER or MetaCyc_GH8H_2407_MONOMER | -

Genes: murC, MetaCyc_GH8H_2448_MONOMER, murD, MetaCyc_GH8H_793_MONOMER, murI, MetaCyc_GH8H_2080_MONOMER, glnA, MetaCyc_GH8H_655_MONOMER, MetaCyc_GH8H_1397_MONOMER, MetaCyc_GH8H_1569_MONOMER, MetaCyc_GH8H_1570_MONOMER, MetaCyc_GH8H_1947_MONOMER, MetaCyc_GH8H_2076_MONOMER, MetaCyc_GH8H_1568_MONOMER, MetaCyc_GH8H_2407_MONOMER, gltA, ATHE_RS05645

Subsystem: D-Glutamine and D-glutamate metabolism